AGORA2 Staphylococcus aureus CA 347: Naphthalene degradation
Organism: Staphylococcus aureus CA 347
3 reactions and 1 gene.

1. salicylate,NADH:oxygen oxidoreductase (HSNOOX), EC 1.14.13.1
   4-Hydroxymethylsalicylate + 2 H+ + NADH + O2 -> 4-Hydroxymethylcatechol + CO2 + H2O + NAD+  (cytosol)
   Genes: CA347_RS12340
   MetaNetX MNXR74932

2. salicylate,NADH:oxygen oxidoreductase (MCREAOOX), EC 1.14.13.1
   2 H+ + m-Cresotic acid + NADH + O2 -> 4-Methylcatechol + CO2 + H2O + NAD+  (cytosol)
   Genes: CA347_RS12340
   MetaNetX MNXR60327

3. salicylate,NADH:oxygen oxidoreductase (SNOOX), EC 1.14.13.1
   3-Methylsalicylate + 2 H+ + NADH + O2 -> 3-Methylcatechol + CO2 + H2O + NAD+  (cytosol)
   Genes: CA347_RS12340
   MetaNetX MNXR60320